inosine-5'-phosphate biosynthesis III in Klebsiella pneumoniae subsp. pneumoniae HS11286
Subsystem of Klebsiella_pneumoniae_subsp._pneumoniae_HS11286_Metacyc (JunGeng/Microbiota-D3), a genome-scale metabolic model of Klebsiella pneumoniae subsp. pneumoniae HS11286. It holds 5 reactions and 5 genes.

1. inosine monophosphate cyclohydrolase;IMP cyclohydrolase, EC 3.5.4.10
   IMP + H2O <=> 5-formamido-1-(5-phospho-D-ribosyl)-imidazole-4-carboxamide  (system)
   Genes: KPHS_02260 [YP_005224526.1]

2. 5-(carboxyamino)imidazole ribonucleotide synthase, EC 6.3.4.18
   5-amino-1-(5-phospho-beta-D-ribosyl)imidazole + ATP + hydrogencarbonate => ADP + N5-carboxyaminoimidazole ribonucleotide + 2 H+ + phosphate  (system)
   Genes: KPHS_12260 [YP_005225526.1]

3. N5-carboxyaminoimidazole ribonucleotide mutase, EC 5.4.99.18
   N5-carboxyaminoimidazole ribonucleotide => 5-amino-1-(5-phospho-D-ribosyl)imidazole-4-carboxylate  (system)
   Genes: KPHS_12270 [YP_005225527.1]
   Evidence: PMID 8117684

4. phosphoribosylaminoimidazole-succinocarboxamide synthase;phosphoribosylamidoimidazole-succinocarboxamide synthetase, EC 6.3.2.6
   ATP + L-aspartate + 5-amino-1-(5-phospho-D-ribosyl)imidazole-4-carboxylate => ADP + 5'-phosphoribosyl-4-(N-succinocarboxamide)-5-aminoimidazole + H+ + phosphate  (system)
   Genes: KPHS_38820 [YP_005228182.1]

5. adenylosuccinate lyase;SAICAR lyase;5'-phosphoribosyl-4-(N-succinocarboxamide)-5-aminoimidazole lyase, EC 4.3.2.2
   5'-phosphoribosyl-4-(N-succinocarboxamide)-5-aminoimidazole <=> 5-amino-1-(5-phospho-D-ribosyl)imidazole-4-carboxamide + fumarate  (system)
   Genes: KPHS_20160 [YP_005226316.1]